AGORA2 Escherichia coli KTE135: Lysine metabolism
Organism: Escherichia coli KTE135
21 reactions and 24 genes.

1. Lysine biosynthesis AAA pathway 2/AcetylCoA to Lysine
   N2-Acetyl-L-aminoadipyl-delta-phosphate + NADPH => N2-Acetyl-L-aminoadipate semialdehyde + NADP+ + phosphate  (cytosol)
   Genes: A1YM_RS17720 or WP_001289165.1 or WP_000799956.1

2. N2-(D-1-carboxylethyl)-L-lysine:NADP+ oxidoreductase (L-lysine-forming)
   H2O + Lysopine + NADP+ <=> H+ + L-lysine + NADPH + Pyruvate  (cytosol)
   Genes: A1YM_RS11075 or WP_001295331.1

3. Lysine 2,3-aminomutase (EC 5.4.3.2)
   L-lysine <=> (3S)-3,6-Diaminohexanoate  (cytosol)
   Genes: A1YM_RS14145

4. lysine decarboxylase, EC 4.1.1.18
   H+ + L-lysine => 1,5-Diaminopentane + CO2  (cytosol)
   Genes: (WP_001295380.1 or WP_000978647.1) or A1YM_RS14220 or A1YM_RS12160

5. Cadaverine aminotranferase
   1,5-Diaminopentane + 2-Oxoglutarate => L-glutamate + H2O + H+ + Piperideine  (cytosol)

6. 5-aminopentanoate:2-oxoglutarate aminotransferase, EC 2.6.1.48
   5-Aminopentanoate + 2-Oxoglutarate <=> L-glutamate + 5-Oxopentanoate  (cytosol)

7. succinyldiaminopimelate transaminase, EC 2.6.1.17
   2-Oxoglutarate + N-Succinyl-LL-2,6-diaminoheptanedioate <=> L-glutamate + N-Succinyl-2-L-amino-6-oxoheptanedioate  (cytosol)
   Genes: 1182718.3.760_8.peg

8. glutarate-semialdehyde:NAD+ oxidoreductase, EC 1.2.1.20
   H2O + NAD+ + 5-Oxopentanoate <=> Glutarate + 2 H+ + NADH  (cytosol)

9. glutaryl-CoA synthetase, EC 6.2.1.6
   ATP + CoA + Glutarate => ADP + glutaryl-CoA(5-) + phosphate  (cytosol)

10. Piperideine dehydrogenase, EC 1.5.1
   2 H2O + NAD+ + Piperideine => 5-Aminopentanoate + H+ + NADH  (cytosol)

11. Lysine racemase
   L-lysine <=> D-lysine  (cytosol)
   Genes: A1YM_RS15660 or A1YM_RS01440

12. D-2,6-Diaminohexanoic acid 5,6-aminomutase
   D-lysine <=> 2,5-Diaminohexanoate  (cytosol)
   Genes: WP_000045304.1

13. 4-hydroxy-tetrahydrodipicolinate synthase
   L-Aspartate 4-semialdehyde + Pyruvate <=> 4-hydroxy-tetrahydrodipicolinate + H2O + H+  (cytosol)
   Genes: 1182718.3.4387.peg

14. 4-hydroxy-tetrahydrodipicolinate reductase
   4-hydroxy-tetrahydrodipicolinate + H+ + NADH <=> H2O + NAD+ + 2,3,4,5-Tetrahydrodipicolinate  (cytosol)
   Genes: 1182718.3.1843.peg

15. tetrahydrodipicolinate succinylase, EC 2.3.1.117
   H2O + Succinyl-CoA + 2,3,4,5-Tetrahydrodipicolinate => CoA + N-Succinyl-2-L-amino-6-oxoheptanedioate  (cytosol)
   Genes: 1182718.3.1980.peg

16. N-acetyl-L,L-diaminopimelate deacetylase, EC 3.5.1.47
   H2O + N6-Acetyl-LL-2,6-diaminoheptanedioate <=> LL-2,6-Diaminoheptanedioate + Acetate  (cytosol)
   Genes: 1182718.3.1239_17.peg

17. diaminopimelate epimerase, EC 5.1.1.7
   LL-2,6-Diaminoheptanedioate <=> meso-2,6-Diaminoheptanedioate  (cytosol)
   Genes: WP_001160654.1 or A1YM_RS15830

18. diaminopimelate decarboxylase, EC 4.1.1.20
   meso-2,6-Diaminoheptanedioate + H+ => CO2 + L-lysine  (cytosol)
   Genes: 1182718.3.1252_22.peg or 1182718.3.4035_21.peg

19. HMR 6975, EC 2.1.1.43
   S-Adenosyl-L-methionine + Peptidyl-L-lysine => Protein N6-Methyl-L-Lysine + S-Adenosyl-L-homocysteine  (cytosol)
   Genes: A1YM_RS01955

20. S-Adenosyl-L-Methionine:Cytochrome-C-L-Lysine N6-Methyltransferase, EC 2.1.1.43
   Protein N6-Methyl-L-Lysine + S-Adenosyl-L-methionine => Protein N6,N6-dimethyl-L-lysine + S-Adenosyl-L-homocysteine  (cytosol)
   Genes: A1YM_RS01955

21. succinyl-diaminopimelate desuccinylase, EC 3.5.1.18
   H2O + N-Succinyl-LL-2,6-diaminoheptanedioate => LL-2,6-Diaminoheptanedioate + Succinate  (cytosol)
   Genes: 1182718.3.4379.peg